Thiamine metabolism in Slackia exigua ATCC 700122
Subsystem of . (ModelSEED/MicrobiomeNotebooks), a genome-scale metabolic model of Slackia exigua ATCC 700122. It holds 7 reactions and 5 genes.
The model file names no subsystems; reactions are grouped by the subsystem or pathway that their identifiers have in BiGG, VMH, KEGG or MetaCyc, so a group may be only a fragment of its pathway.

- ATP + Toxopyrimidine -> ADP + H+ + 4-Amino-5-phosphomethyl-2-methylpyrimidine in the cytosol. ATP:4-amino-5-hydroxymethyl-2-methylpyrimidine 5-phosphotransferase (EC 2.7.1.49), encoded by BMFKAM_05860.
- ATP + H+ + 4-Amino-5-phosphomethyl-2-methylpyrimidine -> ADP + 4-Amino-2-methyl-5-diphosphomethylpyrimidine in the cytosol. ATP:4-amino-2-methyl-5-phosphomethylpyrimidine phosphotransferase (EC 2.7.4.7), encoded by BMFKAM_05860.
- 4-Methyl-5--2-phosphoethyl-thiazole + 4-Amino-2-methyl-5-diphosphomethylpyrimidine -> PPi + Thiamine phosphate in the cytosol. 2-methyl-4-amino-5-hydroxymethylpyrimidine-diphosphate:4-methyl-5-(2-phosphoethyl)-thiazole 2-methyl-4-aminopyridine-5-methenyltransferase (EC 2.5.1.3), encoded by BMFKAM_05865.
- 2 H+ + 4-Amino-2-methyl-5-diphosphomethylpyrimidine + 2-(2-Carboxy-4-methylthiazol-5-yl)ethyl phosphate -> CO2 + PPi + Thiamine phosphate in the cytosol. thiamine-phosphate diphosphorylase (EC 2.5.1.3), encoded by BMFKAM_05865.
- ATP + Thiamin -> AMP + TPP + H+ in the cytosol. ATP:thiamine diphosphotransferase (EC 2.7.6.2), encoded by BMFKAM_05875 or BMFKAM_05875.
- Pyruvate + H+ + Glyceraldehyde3-phosphate -> CO2 + 1-deoxy-D-xylulose5-phosphate in the cytosol. 1-Deoxy-D-xylulose-5-phosphate pyruvate-lyase (carboxylating) (EC 2.2.1.7), encoded by BMFKAM_06810.
- ATP + 4-Methyl-5--2-hydroxyethyl-thiazole -> ADP + H+ + 4-Methyl-5--2-phosphoethyl-thiazole in the cytosol. ATP:4-methyl-5-(2-hydroxyethyl)-thiazole 2-phosphotransferase (EC 2.7.1.50), encoded by BMFKAM_05870.